One subsystem of blankName (QuantitativeBiology/ai-hackathon-humangem), a genome-scale metabolic model of Homo sapiens: 9 reactions and 6 genes.

1. MAR13087, EC 4.1.1.6
   cis-aconitate + H+ → CO2 + itaconate  (mitochondria)
   Genes: ACOD1
   Evidence: PMID 23610393, 31548418

2. Itaconate:CoA ligase (GDP-forming), EC 6.2.1.5
   CoA + GTP + itaconate ⇌ GDP + itaconyl-CoA + Pi  (mitochondria)
   Genes: (SUCLG1 and SUCLG2) or (SUCLA2 and SUCLG1)

3. Itaconate:CoA ligase (ADP-forming), EC 6.2.1.5
   ADP + itaconyl-CoA + Pi ⇌ ATP + CoA + itaconate  (mitochondria)
   Genes: (SUCLG1 and SUCLG2) or (SUCLA2 and SUCLG1)

4. (3S)-citramalyl-CoA hydro-lyase (itaconyl-CoA-forming), EC 4.2.1.56
   H2O + itaconyl-CoA → (3S)-citramalyl-CoA  (mitochondria)
   Genes: AUH
   Evidence: PMID 29056341

5. MAR08665, EC 4.2.1.56
   (3S)-citramalyl-CoA ⇌ H2O + mesaconyl-CoA  (mitochondria)

6. MAR08667, EC 6.2.1.5
   ADP + mesaconyl-CoA + Pi ⇌ ATP + CoA + mesaconate  (mitochondria)
   Genes: (SUCLG1 and SUCLG2) or (SUCLA2 and SUCLG1)

7. MAR08668, EC 6.2.1.5
   CoA + GTP + mesaconate ⇌ GDP + mesaconyl-CoA + Pi  (mitochondria)
   Genes: (SUCLG1 and SUCLG2) or (SUCLA2 and SUCLG1)

8. MAR08669
   H2O + mesaconyl-CoA → acetyl-CoA + pyruvate  (mitochondria)

9. (3S)-citramalyl-CoA pyruvate-lyase (acetyl-CoA-forming), EC 4.1.3.25
   (3S)-citramalyl-CoA → acetyl-CoA + pyruvate  (mitochondria)
   Genes: CLYBL
   Evidence: PMID 24334609

Subsystem: C5-branched dibasic acid metabolism